Pentose and glucuronate interconversions in Saccharomyces cerevisiae S288C
Subsystem of The Consensus Genome-Scale Metabolic Model of Yeast (hongzhonglu/digital_cell_course), a genome-scale metabolic model of Saccharomyces cerevisiae S288C. It holds 3 reactions.

reaction | equation | compartment | EC | gene rule | PMID
L-arabinitol:NAD+ 4-oxidoreductase (L-xylulose-forming) | L-arabinitol + NAD → H+ + NADH + L-xylulose | cytoplasm | 1.1.1.12 | - | -
Xylitol:NADP+ 4-oxidoreductase (L-xylulose-forming) | H+ + NADPH + L-xylulose ⇌ NADP(+) + xylitol | cytoplasm | 1.1.1.10 | - | -
D-arabinitol:NAT 4-oxidoreductase | NAD + D-arabinitol → D-xylulose + H+ + NADH | cytoplasm | 1.1.1.11 | - | -